One subsystem of AGORA2 Staphylococcus epidermidis NIHLM037, a genome-scale metabolic model of Staphylococcus epidermidis NIHLM037, version 2.01: 23 reactions and 15 genes.

reaction | equation | compartment | EC | gene rule | PMID
Carbamoyl-Phosphate Synthase (Glutamine-Hydrolysing) | 2 ATP + L-glutamine + H2O + Bicarbonate => 2 ADP + Carbamoyl phosphate + L-glutamate + 2 H+ + phosphate | cytosol | 6.3.5.5 | 979210.3.558_1.peg or 979210.3.559_4.peg | -
aspartate carbamoyltransferase | L-aspartate + Carbamoyl phosphate => N-Carbamoyl-L-aspartate + H+ + phosphate | cytosol | 2.1.3.2 | 979210.3.561_5.peg | -
Dihydroorotase | (S)-dihydroorotate + H2O <=> N-Carbamoyl-L-aspartate + H+ | cytosol | 3.5.2.3 | 979210.3.560_6.peg | -
CTP Synthase (Glutamine) | ATP + L-glutamine + H2O + UTP => ADP + CTP + L-glutamate + 2 H+ + phosphate | cytosol | 6.3.4.2 | 979210.3.1946_19.peg | -
dihydoorotic acid dehydrogenase (quinone8) | (S)-dihydroorotate + Ubiquinone-8 => Orotate + Ubiquinol-8 | cytosol | 1.3.5.2 | 979210.3.1441_7.peg | -
Orotidine-5-phosphate pyrophosphate phosphoribosyltransferase | Orotate + 5-Phospho-alpha-D-ribose 1-diphosphate => Orotidine 5-phosphate + Diphosphate | cytosol | 2.4.2.10 | 979210.3.556_13.peg | -
Orotidine-5-Phosphate Decarboxylase | H+ + Orotidine 5-phosphate => CO2 + UMP | cytosol | 4.1.1.23 | 979210.3.557_14.peg | -
dihydroorotic acid (menaquinone-8) | (S)-dihydroorotate + Menaquinone 8 => Menaquinol 8 + Orotate | cytosol | 1.3.5.2 | 979210.3.1441_7.peg | -
Uridine Kinase (ATP:Uridine) | ATP + Uridine => ADP + H+ + UMP | cytosol | 2.7.1.213, 2.7.1.48 | HMPREF9984_RS06025 or WP_002446596.1 | -
cytidine kinase (dCTP:Cytidine) | Cytidine + dCTP => CMP + dCDP + H+ | cytosol | 2.7.1.48 | HMPREF9984_RS06025 | -
cytidine kinase (dUTP:Cytidine) | Cytidine + dUTP => CMP + dUDP + H+ | cytosol | 2.7.1.48 | HMPREF9984_RS06025 | -
cytidine kinase (dATP:Cytidine) | Cytidine + dATP => CMP + dADP + H+ | cytosol | 2.7.1.48 | HMPREF9984_RS06025 | -
cytidine kinase (dGTP:Cytidine) | Cytidine + dGTP => CMP + dGDP + H+ | cytosol | 2.7.1.48 | HMPREF9984_RS06025 | -
cytidine kinase (dTTP:Cytidine) | Cytidine + dTTP => CMP + dTDP + H+ | cytosol | 2.7.1.48 | HMPREF9984_RS06025 | -
uridine kinase (GTP:Uridine) | GTP + Uridine => GDP + H+ + UMP | cytosol | 2.7.1.48 | HMPREF9984_RS06025 or WP_002446596.1 | -
uridine kinase (ITP:Uridine) | ITP(3-) + Uridine => H+ + IDP(3-) + UMP | cytosol | 2.7.1.48 | HMPREF9984_RS06025 or WP_002446596.1 | -
uridine kinase (UTP:Uridine) | Uridine + UTP => H+ + UDP + UMP | cytosol | 2.7.1.48 | HMPREF9984_RS06025 | -
uridine kinase (dCTP:Uridine) | dCTP + Uridine => dCDP + H+ + UMP | cytosol | 2.7.1.48 | HMPREF9984_RS06025 | -
uridine kinase (dUTP:Uridine) | dUTP + Uridine => dUDP + H+ + UMP | cytosol | 2.7.1.48 | HMPREF9984_RS06025 | -
uridine kinase (dATP:Uridine) | dATP + Uridine => dADP + H+ + UMP | cytosol | 2.7.1.48 | HMPREF9984_RS06025 | -
uridine kinase (dGTP:Uridine) | dGTP + Uridine => dGDP + H+ + UMP | cytosol | 2.7.1.48 | HMPREF9984_RS06025 | -
uridine kinase (dTTP:Uridine) | dTTP + Uridine => dTDP + H+ + UMP | cytosol | 2.7.1.48 | HMPREF9984_RS06025 | -
yUMP synthetase | alpha-D-Ribose 5-phosphate + uracil <=> H2O + Pseudouridine 5-phosphate | cytosol | 4.2.1.70 | (HMPREF9984_RS00910 and HMPREF9984_RS10280) or (HMPREF9984_RS05405 and unknown gene and HMPREF9984_RS08840 and unknown gene and HMPREF9984_RS06580 and unknown gene) | -

Subsystem: Pyrimidine synthesis